Methylglyoxal Metabolism in Legionella pneumophila subsp. pneumophila str. Philadelphia 1
Subsystem of Legionella pneumophila subsp. pneumophila str. Philadelphia 1 SEED model (ModelSEED/ProjectNotebooks), a genome-scale metabolic model of Legionella pneumophila subsp. pneumophila str. Philadelphia 1. It holds 3 reactions and 3 genes.

reaction | equation | compartment | EC | gene rule | PMID
(R)-S-Lactoylglutathione methylglyoxal-lyase (isomerizing) | (R)-S-Lactoylglutathione ⇌ GSH + 2-Oxopropanal | cytosol | 4.4.1.5 | peg.711 | -
(S)-lactaldehyde:NAD+ oxidoreductase | H2O + NAD + L-Lactaldehyde ⇌ NADH + 2 H+ + L-Lactate | cytosol | 1.2.1.22 | peg.132 | -
S-(2-Hydroxyacyl)glutathione hydrolase | H2O + (R)-S-Lactoylglutathione → GSH + H+ + D-Lactate | cytosol | 3.1.2.6 | peg.2419 | -

Genes: peg.711, peg.132, peg.2419